# Degradation of aromatic compounds - Pseudomonas sp. DTU12.3
KEGG pathway psdu01220
Organism: Pseudomonas sp. DTU12.3 (Prokaryotes > Bacteria > other Gammaproteobacteria > Pseudomonas)
Genes are placed on KEGG's reference pathway by orthology. The organism may not use every step.
Only part of this genome's gene assignments is listed here.
Class: Pathway map

Reactions:
  2-Oxo-2,3-dihydrofuran-5-acetate => 3-Oxoadipate. 2-Oxo-2,3-dihydrofuran-5-acetate + H2O <=> 3-Oxoadipate (R02991, EC 3.1.1.24). Catalysed by 3-oxoadipate enol-lactonase: pcaD (C2E19_08005).
  3,4-Dihydroxybenzoate => 3-Carboxy-cis,cis-muconate. 3,4-Dihydroxybenzoate + Oxygen <=> 3-Carboxy-cis,cis-muconate (R01631, EC 1.13.11.3). Catalysed by protocatechuate 3,4-dioxygenase, alpha subunit: pcaG (C2E19_07985); protocatechuate 3,4-dioxygenase, beta subunit: pcaH (C2E19_07980).
